One subsystem of AGORA 1.03 Paracoccus yeei ATCC BAA-599, a genome-scale metabolic model of Paracoccus yeei ATCC BAA-599: 4 reactions and 3 genes.

1. salicylate,NADH:oxygen oxidoreductase
   4-Hydroxymethylsalicylate + 2 proton + Nicotinamide adenine dinucleotide - reduced + O2 ⇌ 4-Hydroxymethylcatechol + carbon dioxide + Water + Nicotinamide adenine dinucleotide  (cytosol)
   Genes: g.242186.CDS.3403 or g.242186.CDS.3460

2. salicylate,NADH:oxygen oxidoreductase
   2 proton + m-Cresotic acid + Nicotinamide adenine dinucleotide - reduced + O2 → 4-Methylcatechol + carbon dioxide + Water + Nicotinamide adenine dinucleotide  (cytosol)
   Genes: g.242186.CDS.3403 or g.242186.CDS.3460

3. Acetyl-CoA:acetoacetyl-CoA transferase, alpha subunit (EC 2.8.3.8)
   Naphthyl-2-methyl-succinic acid + Succinyl-CoA ⇌ Naphthyl-2-methyl-succinyl-CoA + Succinate  (cytosol)
   Genes: unknown gene and g.242186.CDS.31

4. salicylate,NADH:oxygen oxidoreductase
   3-Methylsalicylate + 2 proton + Nicotinamide adenine dinucleotide - reduced + O2 → 3-Methylcatechol + carbon dioxide + Water + Nicotinamide adenine dinucleotide  (cytosol)
   Genes: g.242186.CDS.3403 or g.242186.CDS.3460

Genes: g.242186.CDS.3403, g.242186.CDS.3460, g.242186.CDS.31

Subsystem: Naphthalene degradation